One subsystem of KBase model GCF_000011445.1, a genome-scale metabolic model of Mycoplasma mycoides subsp. mycoides SC str. PG1: 77 reactions and 8 genes.
The model file names no subsystems; reactions are grouped by the subsystem or pathway that their identifiers have in BiGG, VMH, KEGG or MetaCyc, so a group may be only a fragment of its pathway.

reaction | equation | compartment | EC | gene rule | PMID
Lysophospholipase L1 (2-acylglycerophosphoethanolamine, n-C16:1) (periplasm) | H2O + 1-Acyl-sn-glycero-3-phosphoethanolamine hexadec-9-enoyl ⇌ H+ + Glycerophosphoethanolamine + hexadecenoate | cytosol | 3.1.1.5 | MSC_0837 | -
Lysophospholipase L2 (2-acylglycerophosphoethanolamine, n-C12:0) | H2O + 2-Acyl-sn-glycero-3-phosphoethanolamine dodecanoyl ⇌ H+ + Glycerophosphoethanolamine + ddca | cytosol | 3.1.1.5 | MSC_0837 | -
Lysophospholipase L1 (2-acylglycerophosphoethanolamine, n-C18:1) (periplasm) | H2O + L-2-Lysophosphatidylethanolamine ⇌ H+ + Glycerophosphoethanolamine + octadecenoate | cytosol | 3.1.1.5 | MSC_0837 | -
Lysophospholipase L2 (2-acylglycerophosphoethanolamine, n-C16:0) | H2O + 2-Acyl-sn-glycero-3-phosphoethanolamine (n-C16:0) ⇌ H+ + Palmitate + Glycerophosphoethanolamine | cytosol | 3.1.1.5 | MSC_0837 | -
Lysophospholipase L1 (2-acylglycerophosphotidate, n-C16:0) (periplasm) | H2O + 1-hexadecanoyl-sn-glycerol 3-phosphate ⇌ 2 H+ + Glycerol-3-phosphate + Palmitate | cytosol | 3.1.1.5 | MSC_0837 | -
Lysophospholipase L2 (2-acylglycerophosphotidate, n-C12:0) | H2O + 2-dodecanoyl-sn-glycerol 3-phosphate ⇌ 2 H+ + Glycerol-3-phosphate + ddca | cytosol | 3.1.1.5 | MSC_0837 | -
Lysophospholipase L1 (2-acylglycerophosphotidate, n-C12:0) (periplasm) | H2O + 1-dodecanoyl-sn-glycerol 3-phosphate ⇌ H+ + Glycerol-3-phosphate + ddca | cytosol | 3.1.1.5 | MSC_0837 | -
Lysophospholipase L2 (2-acylglycerophosphotidate, n-C18:1) | H2O + 2-octadec-11-enoyl-sn-glycerol 3-phosphate ⇌ 2 H+ + Glycerol-3-phosphate + octadecenoate | cytosol | 3.1.1.5 | MSC_0837 | -
Glycerophosphodiester phosphodiesterase (Glycerophosphoglycerol) | H2O + Glycerophosphoglycerol ⇌ H+ + Glycerol-3-phosphate + Glycerol | cytosol | 3.1.4.46 | MSC_0145 | -
Lysophospholipase L1 (2-acylglycerophosphotidate, n-C18:1) (periplasm) | H2O + 1-octadec-11-enoyl-sn-glycerol 3-phosphate ⇌ 2 H+ + Glycerol-3-phosphate + octadecenoate | cytosol | 3.1.1.5 | MSC_0837 | -
sn-Glycerol-3-phosphate:NADP+ 2-oxidoreductase | NADP + Glycerol-3-phosphate ⇌ NADPH + H+ + Glycerone-phosphate | cytosol | 1.1.1.94 | MSC_0409 | -
sn-Glycerol-3-phosphate:NAD+ 2-oxidoreductase | NAD + Glycerol-3-phosphate ⇌ NADH + H+ + Glycerone-phosphate | cytosol | 1.1.1.8, 1.1.1.94 | MSC_0409 | -
glycerol-3-phosphate acyltransferase (C18:0) | H+ + Glycerol-3-phosphate + Octadecanoyl-ACP ⇌ ACP + 1-octadecanoyl-sn-glycerol 3-phosphate | cytosol | 2.3.1.15 | MSC_0480 and MSC_0112 | -
Lysophospholipase L1 (2-acylglycerophosphotidate, n-C18:0) (periplasm) | H2O + 1-octadecanoyl-sn-glycerol 3-phosphate ⇌ H+ + Glycerol-3-phosphate + ocdca | cytosol | 3.1.1.5 | MSC_0837 | -
Phosphatidylglycerol synthase (n-C16:0) | Glycerol-3-phosphate + CDP-1,2-dihexadecanoylglycerol ⇌ CMP + Phosphatidylglycerophosphate dihexadecanoyl | cytosol | 2.7.8.5 | MSC_0911 | -
Phosphatidylglycerol synthase (n-C18:1) | Glycerol-3-phosphate + CDP-1,2-dioctadec-11-enoylglycerol ⇌ CMP + Phosphatidylglycerophosphate dioctadec-11-enoyl | cytosol | 2.7.8.5 | MSC_0911 | -
Lysophospholipase L2 (2-acylglycerophosphotidate, n-C18:0) | H2O + 2-octadecanoyl-sn-glycerol 3-phosphate ⇌ 2 H+ + Glycerol-3-phosphate + ocdca | cytosol | 3.1.1.5 | MSC_0837 | -
Lysophospholipase L2 (2-acylglycerophosphotidate, n-C16:1) | H2O + 2-hexadec-9-enoyl-sn-glycerol 3-phosphate ⇌ 2 H+ + Glycerol-3-phosphate + hexadecenoate | cytosol | 3.1.1.5 | MSC_0837 | -
glycerol-3-phosphate acyltransferase (C12:0) | Glycerol-3-phosphate + Dodecanoyl-ACP → ACP + 1-dodecanoyl-sn-glycerol 3-phosphate | cytosol | 2.3.1.15 | MSC_0480 and MSC_0112 | -
1-tetradecanoyl-sn-glycerol 3-phosphate O-acyltransferase (n-C12:0) | H+ + Dodecanoyl-ACP + 1-dodecanoyl-sn-glycerol 3-phosphate → ACP + 1,2-didodecanoyl-sn-glycerol 3-phosphate | cytosol | 2.3.1.51 | MSC_0577 | -
CDP-diacylglycerol synthetase (n-C12:0) | CTP + 1,2-didodecanoyl-sn-glycerol 3-phosphate ⇌ PPi + H+ + CDP-1,2-didodecanoylglycerol | cytosol | 2.7.7.41 | MSC_0356 | -
Phosphatidylglycerol synthase (n-C12:0) | Glycerol-3-phosphate + CDP-1,2-didodecanoylglycerol ⇌ CMP + Phosphatidylglycerophosphate didodecanoyl | cytosol | 2.7.8.5 | MSC_0911 | -
Phosphatidylglycerol synthase (n-C18:0) | Glycerol-3-phosphate + CDP-1,2-dioctadecanoylglycerol ⇌ CMP + Phosphatidylglycerophosphate dioctadecanoyl | cytosol | 2.7.8.5 | MSC_0911 | -
Lysophospholipase L2 (2-acylglycerophosphotidate, n-C16:0) | H2O + 2-hexadecanoyl-sn-glycerol 3-phosphate ⇌ 2 H+ + Glycerol-3-phosphate + Palmitate | cytosol | 3.1.1.5 | MSC_0837 | -
glycerol-3-phosphate acyltransferase (C14:0) | Glycerol-3-phosphate + Myristoyl-ACP → ACP + 1-tetradecanoyl-sn-glycerol 3-phosphate | cytosol | 2.3.1.15 | MSC_0480 and MSC_0112 | -
1-tetradecanoyl-sn-glycerol 3-phosphate O-acyltransferase (n-C14:0) | H+ + Myristoyl-ACP + 1-tetradecanoyl-sn-glycerol 3-phosphate → ACP + 1,2-ditetradecanoyl-sn-glycerol 3-phosphate | cytosol | 2.3.1.51 | MSC_0577 | -
CDP-diacylglycerol synthetase (n-C14:0) | CTP + 1,2-ditetradecanoyl-sn-glycerol 3-phosphate ⇌ PPi + H+ + CDP-1,2-ditetradecanoylglycerol | cytosol | 2.7.7.41 | MSC_0356 | -
Phosphatidylglycerol synthase (n-C14:0) | Glycerol-3-phosphate + CDP-1,2-ditetradecanoylglycerol ⇌ CMP + Phosphatidylglycerophosphate ditetradecanoyl | cytosol | 2.7.8.5 | MSC_0911 | -
Lysophospholipase L1 (2-acylglycerophosphotidate, n-C14:0) (periplasm) | H2O + 1-tetradecanoyl-sn-glycerol 3-phosphate ⇌ H+ + Glycerol-3-phosphate + Myristic acid | cytosol | 3.1.1.5 | MSC_0837 | -
glycerol-3-phosphate acyltransferase (C18:1) | 2 H+ + Glycerol-3-phosphate + Octadecenoyl-ACP → ACP + 1-octadec-11-enoyl-sn-glycerol 3-phosphate | cytosol | 2.3.1.15 | MSC_0480 and MSC_0112 | -
1-octadec-7-enoyl-sn-glycerol 3-phosphate O-acyltransferase (n-C18:1) | H+ + Octadecenoyl-ACP + 1-octadec-11-enoyl-sn-glycerol 3-phosphate → ACP + 1,2-dioctadec-11-enoyl-sn-glycerol 3-phosphate | cytosol | 2.3.1.51 | MSC_0577 | -
CDP-diacylglycerol synthetase (n-C18:1) | CTP + 1,2-dioctadec-11-enoyl-sn-glycerol 3-phosphate ⇌ PPi + H+ + CDP-1,2-dioctadec-11-enoylglycerol | cytosol | 2.7.7.41 | MSC_0356 | -
Phosphatidylglycerol synthase (n-C14:1) | Glycerol-3-phosphate + CDP-1,2-ditetradec-7-enoylglycerol ⇌ CMP + Phosphatidylglycerophosphate ditetradec-7-enoyl | cytosol | 2.7.8.5 | MSC_0911 | -
sn-Glycero-3-phosphoethanolamine glycerophosphohydrolase | H2O + Glycerophosphoethanolamine ⇌ H+ + Glycerol-3-phosphate + Aminoethanol | cytosol | 3.1.4.2, 3.1.4.46 | MSC_0145 | -
Lysophospholipase L2 (2-acylglycerophosphotidate, n-C14:0) | H2O + 2-tetradecanoyl-sn-glycerol 3-phosphate ⇌ 2 H+ + Glycerol-3-phosphate + Myristic acid | cytosol | 3.1.1.5 | MSC_0837 | -
glycerol-3-phosphate acyltransferase (C14:1) | 2 H+ + Glycerol-3-phosphate + Tetradecenoyl-ACP → ACP + 1-tetradec-7-enoyl-sn-glycerol 3-phosphate | cytosol | 2.3.1.15 | MSC_0480 and MSC_0112 | -
Lysophospholipase L1 (2-acylglycerophosphotidate, n-C14:1) (periplasm) | H2O + 1-tetradec-7-enoyl-sn-glycerol 3-phosphate → 2 H+ + Glycerol-3-phosphate + tetradecenoate | cytosol | 3.1.1.5 | MSC_0837 | -
glycerol-3-phosphate acyltransferase (C16:1) | 2 H+ + Glycerol-3-phosphate + Hexadecenoyl-ACP → ACP + 1-hexadec-9-enoyl-sn-glycerol 3-phosphate | cytosol | 2.3.1.15 | MSC_0480 and MSC_0112 | -
1-hexadec-7-enoyl-sn-glycerol 3-phosphate O-acyltransferase (n-C16:1) | H+ + Hexadecenoyl-ACP + 1-hexadec-9-enoyl-sn-glycerol 3-phosphate → ACP + 1,2-dihexadec-9-enoyl-sn-glycerol 3-phosphate | cytosol | 2.3.1.51 | MSC_0577 | -
CDP-diacylglycerol synthetase (n-C16:1) | CTP + 1,2-dihexadec-9-enoyl-sn-glycerol 3-phosphate ⇌ PPi + H+ + CDP-1,2-dihexadec-9-enoylglycerol | cytosol | 2.7.7.41 | MSC_0356 | -
Phosphatidylglycerol synthase (n-C16:1) | Glycerol-3-phosphate + CDP-1,2-dihexadec-9-enoylglycerol ⇌ CMP + Phosphatidylglycerophosphate dihexadec-9-enoyl | cytosol | 2.7.8.5 | MSC_0911 | -
Lysophospholipase L1 (2-acylglycerophosphotidate, n-C16:1) (periplasm) | H2O + 1-hexadec-9-enoyl-sn-glycerol 3-phosphate ⇌ 2 H+ + Glycerol-3-phosphate + hexadecenoate | cytosol | 3.1.1.5 | MSC_0837 | -
glycerol-3-phosphate acyltransferase (C16:0) | 2 H+ + Glycerol-3-phosphate + Palmitoyl-ACP → ACP + 1-hexadecanoyl-sn-glycerol 3-phosphate | cytosol | 2.3.1.15 | MSC_0480 and MSC_0112 | -
1-hexadecanoyl-sn-glycerol 3-phosphate O-acyltransferase (n-C16:0) | H+ + Palmitoyl-ACP + 1-hexadecanoyl-sn-glycerol 3-phosphate → ACP + 1,2-dihexadecanoyl-sn-glycerol 3-phosphate | cytosol | 2.3.1.51 | MSC_0577 | -
CDP-diacylglycerol synthetase (n-C16:0) | CTP + 1,2-dihexadecanoyl-sn-glycerol 3-phosphate ⇌ PPi + H+ + CDP-1,2-dihexadecanoylglycerol | cytosol | 2.7.7.41 | MSC_0356 | -
Lysophospholipase L1 (2-acylglycerophosphoglycerol, n-C16:1) (periplasm) | H2O + 1-Acyl-sn-glycero-3-phosphoglycerol hexadec-9-enoyl ⇌ H+ + Glycerophosphoglycerol + hexadecenoate | cytosol | 3.1.1.5 | MSC_0837 | -
Lysophospholipase L2 (2-acylglycerophosphoglycerol, n-C12:0) | H2O + 2-Acyl-sn-glycero-3-phosphoglycerol dodecanoyl ⇌ H+ + ddca + Glycerophosphoglycerol | cytosol | 3.1.1.5 | MSC_0837 | -
Lysophospholipase L1 (2-acylglycerophosphoethanolamine, n-C12:0) (periplasm) | H2O + 1-Acyl-sn-glycero-3-phosphoethanolamine dodecanoyl ⇌ H+ + Glycerophosphoethanolamine + ddca | cytosol | 3.1.1.5 | MSC_0837 | -
Lysophospholipase L2 (2-acylglycerophosphoethanolamine, n-C18:1) | H2O + 2-Acyl-sn-glycero-3-phosphoethanolamine octadec-11-enoyl ⇌ H+ + Glycerophosphoethanolamine + octadecenoate | cytosol | 3.1.1.5 | MSC_0837 | -
Lysophospholipase L2 (2-acylglycerophosphoethanolamine, n-C14:0) | H2O + 2-Acyl-sn-glycero-3-phosphoethanolamine tetradecanoyl ⇌ H+ + Glycerophosphoethanolamine + Myristic acid | cytosol | 3.1.1.5 | MSC_0837 | -
Lysophospholipase L2 (2-acylglycerophosphoethanolamine, n-C18:0) | H2O + 2-Acyl-sn-glycero-3-phosphoethanolamine (n-C18:0) ⇌ H+ + Glycerophosphoethanolamine + ocdca | cytosol | 3.1.1.5 | MSC_0837 | -
Lysophospholipase L1 (2-acylglycerophosphoethanolamine, n-C14:0) (periplasm) | H2O + 1-Acyl-sn-glycero-3-phosphoethanolamine tetradecanoyl ⇌ H+ + Glycerophosphoethanolamine + Myristic acid | cytosol | 3.1.1.5 | MSC_0837 | -
Lysophospholipase L1 (2-acylglycerophosphoethanolamine, n-C16:0) (periplasm) | H2O + 1-Acyl-sn-glycero-3-phosphoethanolamine hexadecanoyl ⇌ H+ + Palmitate + Glycerophosphoethanolamine | cytosol | 3.1.1.5 | MSC_0837 | -
Lysophospholipase L1 (2-acylglycerophosphoglycerol, n-C16:0) (periplasm) | H2O + 1-Acyl-sn-glycero-3-phosphoglycerol hexadecanoyl ⇌ H+ + Palmitate + Glycerophosphoglycerol | cytosol | 3.1.1.5 | MSC_0837 | -
Lysophospholipase L2 (2-acylglycerophosphoglycerol, n-C16:0) | H2O + 2-Acyl-sn-glycero-3-phosphoglycerol hexadecanoyl ⇌ H+ + Palmitate + Glycerophosphoglycerol | cytosol | 3.1.1.5 | MSC_0837 | -
Lysophospholipase L1 (2-acylglycerophosphoglycerol, n-C18:0) (periplasm) | H2O + 1-Acyl-sn-glycero-3-phosphoglycerol octadecanoyl ⇌ H+ + ocdca + Glycerophosphoglycerol | cytosol | 3.1.1.5 | MSC_0837 | -
Lysophospholipase L2 (2-acylglycerophosphoglycerol, n-C18:0) | H2O + 2-Acyl-sn-glycero-3-phosphoglycerol octadecanoyl ⇌ H+ + ocdca + Glycerophosphoglycerol | cytosol | 3.1.1.5 | MSC_0837 | -
Phospholipase A2 (phosphatidylethanolamine, n-C18:0) (periplasm) | 3 H+ + ocdca + L-2-Lysophosphatidylethanolamine → H2O + phosphatidylethanolamine dioctadecanoyl | cytosol | 3.1.1.4 | - | -
Phospholipase A2 (phosphatidylglycerol, n-C18:0) (periplasm) | H+ + ocdca + 1-Acyl-sn-glycero-3-phosphoglycerol octadecanoyl → H2O + Phosphatidylglycerol dioctadecanoyl | cytosol | 3.1.1.4 | - | -
Lysophospholipase L1 (2-acylglycerophosphoglycerol, n-C14:1) (periplasm) | H2O + 1-Acyl-sn-glycero-3-phosphoglycerol tetradec-7-enoyl ⇌ H+ + Glycerophosphoglycerol + tetradecenoate | cytosol | 3.1.1.5 | MSC_0837 | -
Lysophospholipase L2 (2-acylglycerophosphoglycerol, n-C14:0) | H2O + 2-Acyl-sn-glycero-3-phosphoglycerol tetradecanoyl ⇌ H+ + Glycerophosphoglycerol + Myristic acid | cytosol | 3.1.1.5 | MSC_0837 | -
Lysophospholipase L2 (2-acylglycerophosphoglycerol, n-C18:1) | H2O + 2-Acyl-sn-glycero-3-phosphoglycerol octadec-11-enoyl ⇌ H+ + Glycerophosphoglycerol + octadecenoate | cytosol | 3.1.1.5 | MSC_0837 | -
Lysophospholipase L1 (2-acylglycerophosphoglycerol, n-C12:0) (periplasm) | H2O + 1-Acyl-sn-glycero-3-phosphoglycerol dodecanoyl ⇌ H+ + ddca + Glycerophosphoglycerol | cytosol | 3.1.1.5 | MSC_0837 | -
Lysophospholipase L1 (2-acylglycerophosphoglycerol, n-C14:0) (periplasm) | H2O + 1-Acyl-sn-glycero-3-phosphoglycerol tetradecanoyl ⇌ H+ + Glycerophosphoglycerol + Myristic acid | cytosol | 3.1.1.5 | MSC_0837 | -
Lysophospholipase L1 (2-acylglycerophosphoglycerol, n-C18:1) (periplasm) | H2O + 1-Acyl-sn-glycero-3-phosphoglycerol octadec-11-enoyl ⇌ H+ + Glycerophosphoglycerol + octadecenoate | cytosol | 3.1.1.5 | MSC_0837 | -
Lysophospholipase L2 (2-acylglycerophosphoglycerol, n-C16:1) | H2O + 2-Acyl-sn-glycero-3-phosphoglycerol hexadec-9-enoyl ⇌ H+ + Glycerophosphoglycerol + hexadecenoate | cytosol | 3.1.1.5 | MSC_0837 | -
Lysophospholipase L2 (2-acylglycerophosphoethanolamine, n-C16:1) | H2O + 2-Acyl-sn-glycero-3-phosphoethanolamine hexadec-9-enoyl ⇌ H+ + Glycerophosphoethanolamine + hexadecenoate | cytosol | 3.1.1.5 | MSC_0837 | -
Lysophospholipase L1 (2-acylglycerophosphoethanolamine, n-C14:1) (periplasm) | H2O + 1-Acyl-sn-glycero-3-phosphoethanolamine tetradec-7-enoyl ⇌ H+ + Glycerophosphoethanolamine + tetradecenoate | cytosol | 3.1.1.5 | MSC_0837 | -
1-tetradec-7-enoyl-sn-glycerol 3-phosphate O-acyltransferase (n-C14:1) | H+ + Tetradecenoyl-ACP + 1-tetradec-7-enoyl-sn-glycerol 3-phosphate → ACP + 1,2-ditetradec-7-enoyl-sn-glycerol 3-phosphate | cytosol | 2.3.1.51 | MSC_0577 | -
CDP-diacylglycerol synthetase (n-C14:1) | CTP + 1,2-ditetradec-7-enoyl-sn-glycerol 3-phosphate ⇌ PPi + H+ + CDP-1,2-ditetradec-7-enoylglycerol | cytosol | 2.7.7.41 | MSC_0356 | -
1-octadecanoyl-sn-glycerol 3-phosphate O-acyltransferase (n-C18:0) | 2 H+ + Octadecanoyl-ACP + 1-octadecanoyl-sn-glycerol 3-phosphate → ACP + 1,2-dioctadecanoyl-sn-glycerol 3-phosphate | cytosol | 2.3.1.51 | MSC_0577 | -
CDP-diacylglycerol synthetase (n-C18:0) | CTP + 1,2-dioctadecanoyl-sn-glycerol 3-phosphate ⇌ PPi + H+ + CDP-1,2-dioctadecanoylglycerol | cytosol | 2.7.7.41 | MSC_0356 | -
sn-Glycero-3-phosphocholine glycerophosphohydrolase | H2O + Glycerophosphocholine → H+ + Glycerol-3-phosphate + Choline | cytosol | 3.1.4.2, 3.1.4.46 | MSC_0145 | -
Lysophospholipase L2 (2-acylglycerophosphoglycerol, n-C14:1) | H2O + 2-Acyl-sn-glycero-3-phosphoglycerol tetradec-7-enoyl → H+ + Glycerophosphoglycerol + tetradecenoate | cytosol | 3.1.1.5 | MSC_0837 | -
Lysophospholipase L2 (2-acylglycerophosphoethanolamine, n-C14:1) | H2O + 2-Acyl-sn-glycero-3-phosphoethanolamine tetradec-7-enoyl → H+ + Glycerophosphoethanolamine + tetradecenoate | cytosol | 3.1.1.5 | MSC_0837 | -
Lysophospholipase L1 (2-acylglycerophosphoethanolamine, n-C18:0) (periplasm) | H2O + H+ + L-2-Lysophosphatidylethanolamine → Glycerophosphoethanolamine + ocdca | cytosol | 3.1.1.5 | MSC_0837 | -
Lysophospholipase L2 (2-acylglycerophosphotidate, n-C14:1) | H2O + 2-tetradec-7-enoyl-sn-glycerol 3-phosphate → 2 H+ + Glycerol-3-phosphate + tetradecenoate | cytosol | 3.1.1.5 | MSC_0837 | -

Genes: MSC_0837, MSC_0577, MSC_0356, MSC_0145, MSC_0409, MSC_0480, MSC_0112, MSC_0911

Subsystem: Glycerophospholipid metabolism